blankName (saracardoso/Metabolic_Models), a genome-scale metabolic model of Homo sapiens: subsystems with one or two reactions

- H+ + heptadecanoyl-CoA + NADPH + O2 -> (10Z)-heptadecenoyl-CoA + 2 H2O + NADP+ in the cytosol. MAR02288 (EC 1.14.19.1), encoded by SCD or SCD5. Closed in the default model.
- H+ + heptadecanoyl-CoA + NADPH + O2 -> 9-heptadecenoyl-CoA + 2 H2O + NADP+ in the cytosol. MAR02289 (EC 1.14.19.1), encoded by SCD or SCD5.
Subsystem: Fatty acid desaturation (odd-chain)

- H+ + lipoic acid + NADH <-> dihydrolipoate + NAD+ in the cytosol. MAR06397 (EC 1.8.1.4), encoded by DLD.
Subsystem: Lipoic acid metabolism

- 10 CoA + 10 H2O + 10 NAD+ + 10 O2 + tricosanoyl-CoA -> 10 acetyl-CoA + 10 H+ + 10 H2O2 + 10 NADH + propanoyl-CoA in the peroxisome. MAR03056, no gene assigned. PMID 16756494.
Subsystem: Beta oxidation of odd-chain fatty acids (peroxisomal)

- 2 ATP + CO2 + H2O + NH4+ -> 2 ADP + carbamoyl-phosphate + 3 H+ + Pi in the mitochondria. Carbon-Dioxide:Ammonia Ligase (ADP-Forming, Carbamate-Phosphorylating) (EC 6.3.4.16), encoded by CPS1. PMID 15897806, 175068, 2893372, 3886433, 4347313, 7248316. Closed in the default model.
- 4-aminobutanal <-> 1-pyrroline + H2O in the cytosol. RE0691C, no gene assigned. PMID 10047787, 7040832.
Subsystem: Urea cycle

- monodehydroascorbate -> dehydroascorbic acid + H+ in the cytosol. RE2898C (EC 1.1.1.188), no gene assigned. PMID 11160563.
Subsystem: Vitamin C metabolism

- FAD + H2O -> AMP + 2 H+ + FMN in the extracellular. FAD Diphosphatase, encoded by ENPP1.
Subsystem: Vitamin B2 metabolism

- H2O + CoA -> Pi + dephospho-CoA in the extracellular. Lysosomal Acid Phosphorylase (CoA), no gene assigned. Closed in the default model.
Subsystem: CoA catabolism

- ATP + CoA + benzoate -> AMP + PPi + Benzoyl Coenzyme A in the mitochondria. Benzoyl Coenzyme A Formation, no gene assigned. PMID 20849615, 23342949. Closed in the default model.
- glycine + Benzoyl Coenzyme A -> CoA + H+ + hippurate in the mitochondria. Hippurate (Benzoylglycinate) Formation, no gene assigned. PMID 20849615, 23342949. Closed in the default model.
Subsystem: Hippurate metabolism